Ubiquinone and other terpenoid-quinone biosynthesis in Bacteroides thetaiotaomicron
Subsystem of KBase model GCF_001314975.1, a genome-scale metabolic model of Bacteroides thetaiotaomicron. It holds 14 reactions and 12 genes.
The model file names no subsystems; reactions are grouped by the subsystem or pathway that their identifiers have in BiGG, VMH, KEGG or MetaCyc, so a group may be only a fragment of its pathway.

1. L-Tyrosine:2-oxoglutarate aminotransferase, EC 2.6.1.1, 2.6.1.5, 2.6.1.57
   2-Oxoglutarate + L-Tyrosine <=> L-Glutamate + p-hydroxyphenylpyruvate  (cytosol)
   Genes: (Btheta7330_RS02575 and Btheta7330_RS03260 and Btheta7330_RS23960 and Btheta7330_RS08420 and Btheta7330_RS13065 and Btheta7330_RS10910) or Btheta7330_RS02575 or Btheta7330_RS15380

2. Chorismate hydroxymutase, EC 5.4.4.2, 5.4.99.6
   Chorismate <=> Isochorismate  (cytosol)
   Genes: Btheta7330_RS15990 or Btheta7330_RS15990

3. 2-succinyl-5-enolpyruvyl-6-hydroxy-3-cyclohexene-1-carboxylate synthase, EC 2.2.1.9
   2-Oxoglutarate + H+ + Isochorismate => CO2 + 2-Succinyl-5-enolpyruvyl-6-hydroxy-3-cyclohexene-1-carboxylate  (cytosol)
   Genes: Btheta7330_RS15985

4. 2-succinyl-6-hydroxy-2,4-cyclohexadiene-1-carboxylate synthase, EC 4.2.99.20
   2-Succinyl-5-enolpyruvyl-6-hydroxy-3-cyclohexene-1-carboxylate => Pyruvate + SHCHC  (cytosol)

5. (1R,6R)-6-hydroxy-2-succinylcyclohexa-2,4-diene-1-carboxylate hydrolyase (2-succinylbenzoate-forming), EC 4.2.1.113
   SHCHC => H2O + Succinylbenzoate  (cytosol)
   Genes: Btheta7330_RS15975

6. O-Succinylbenzoate:CoA ligase (AMP-forming), EC 6.2.1.26
   ATP + CoA + Succinylbenzoate => PPi + AMP + H+ + Succinylbenzoyl-CoA  (cytosol)
   Genes: Btheta7330_RS15970

7. O-Succinylbenzoyl-CoA 1,4-dihydroxy-2-naphthoate-lyase, EC 4.1.3.36
   Succinylbenzoyl-CoA => CoA + 1-4-Dihydroxy-2-naphthoate  (cytosol)
   Genes: Btheta7330_RS15980

8. 4-(2-carboxyphenyl)-4-oxobutanoyl-CoA dehydratase (cyclizing), EC 4.1.3.36
   H+ + Succinylbenzoyl-CoA => H2O + 1,4-Dihydroxy-2-naphthoyl-CoA  (cytosol)
   Genes: Btheta7330_RS15980

9. S-adenosyl-L-methionine:3-(all-trans-octaprenyl)benzene-1,2-diol 2-O-methyltransferase, EC 2.1.1.222
   S-Adenosyl-L-methionine + 2-Octaprenyl-6-hydroxyphenol => S-Adenosyl-homocysteine + H+ + 2-Octaprenyl-6-methoxyphenol  (cytosol)

10. all-trans-octaprenyl-diphosphate:4-hydroxybenzoate 3-octaprenyltransferase, EC 2.5.1.-, 2.5.1.39
   4-Hydroxybenzoate + Farnesylfarnesylgeraniol => PPi + H+ + 3-Octaprenyl-4-hydroxybenzoate  (cytosol)

11. 3-octaprenyl-4-hydroxybenzoate carboxy-lyase, EC 4.1.1.-
   H+ + 3-Octaprenyl-4-hydroxybenzoate => CO2 + 2-Octaprenylphenol  (cytosol)

12. rxn03397_c0, EC 2.1.1.201
   S-Adenosyl-L-methionine + 2-Octaprenyl-6-methoxy-1,4-benzoquinone => S-Adenosyl-homocysteine + H+ + 2-Octaprenyl-3-methyl-6-methoxy-1,4-benzoquinone  (cytosol)

13. 2-Octaprenyl-3-methyl-6-methoxy-1,4-benzoquinone ,NADPH2:oxygen oxidoreductase, EC 1.14.13.-
   NADPH + O2 + H+ + 2-Octaprenyl-3-methyl-6-methoxy-1,4-benzoquinone => H2O + NADP + 2-Octaprenyl-3-methyl-5-hydroxy-6-methoxy-1,4-benzoquinone  (cytosol)

14. 3-demethylubiquinone-9 3-o-methyltransferase, EC 2.1.1.64
   S-Adenosyl-L-methionine + 2-Octaprenyl-3-methyl-5-hydroxy-6-methoxy-1,4-benzoquinone => S-Adenosyl-homocysteine + H+ + Ubiquinone-8  (cytosol)

Genes: Btheta7330_RS15980, Btheta7330_RS02575, Btheta7330_RS03260, Btheta7330_RS23960, Btheta7330_RS08420, Btheta7330_RS13065, Btheta7330_RS10910, Btheta7330_RS15380, Btheta7330_RS15985, Btheta7330_RS15970, Btheta7330_RS15990, Btheta7330_RS15975